Pathway: Glycerolipid metabolism - Mycoplasmoides gallisepticum NY01_2001.047-5-1P
KEGG pathway mgt00561
Organism: Mycoplasmoides gallisepticum NY01_2001.047-5-1P (Prokaryotes > Bacteria > Mycoplasmatota > Mycoplasmoides)
The steps and any description are KEGG's general ones. This genome's genes are matched to them by orthology.
Class: Metabolism > Lipid metabolism

Reactions:
* 1-Acyl-sn-glycerol 3-phosphate => Phosphatidate. Phosphatidate + CoA <=> 1-Acyl-sn-glycerol 3-phosphate + Acyl-CoA (R02241, EC 2.3.1.51). Catalysed by 1-acyl-sn-glycerol-3-phosphate acyltransferase: plsC (HFMG01NYA_3061).
* Glycerol => sn-Glycerol 3-phosphate. ATP + Glycerol <=> ADP + sn-Glycerol 3-phosphate (R00847, EC 2.7.1.30). Catalysed by glycerol kinase: glpK (HFMG01NYA_0093).
* D-Glyceraldehyde <=> D-Glycerate. D-Glyceraldehyde + NAD+ + H2O <=> D-Glycerate + NADH + H+ (R01752, EC 1.2.1.3). Catalysed by aldehyde dehydrogenase (NAD+): HFMG01NYA_5345, HFMG01NYA_5506.
* Acyl-[acyl-carrier protein] => Acyl phosphate. Acyl-[acyl-carrier protein] + Orthophosphate <=> Acyl phosphate + Acyl-carrier protein (R12240, EC 2.3.1.274). Catalysed by phosphate acyltransferase: plsX (HFMG01NYA_3758).
